Glutathione metabolism in Aeromonas veronii
Subsystem of 654.213 (emmamglass/ProbioticsAndWomensHealth), a genome-scale metabolic model of Aeromonas veronii. It holds 11 reactions and 16 genes.
The model file names no subsystems; reactions are grouped by the subsystem or pathway that their identifiers have in BiGG, VMH, KEGG or MetaCyc, so a group may be only a fragment of its pathway.
Identifiers like avo:AMS64_01820 are KEGG genes, often of other species, which seem to stand in for this genome's matching genes.

1. S-adenosylmethioninamine:cadaverine 3-aminopropyltransferase (rxn12049_c), EC 2.5.1.16
   Cadaverine + S-Adenosylmethioninamine ⇌ Aminopropylcadaverine + H+ + 5-Methylthioadenosine  (cytosol)
   Genes: avo:AMS64_01820

2. Isocitrate Dehydrogenase (Nadp+) (rxn33806_c), EC 1.1.1.42
   NADP + Isocitrate → NADPH + CO2 + 2-Oxoglutarate  (cytosol)
   Genes: avr:B565_1369

3. (5-Glutamyl)-peptide:amino-acid 5-glutamyltransferase (rxn11997_c), EC 2.3.2.2
   R-S-Glutathione + H2O ⇌ R-S-Cysteinylglycine + L-Glutamate  (cytosol)
   Genes: avo:AMS64_17105

4. Gamma-Glutamylcysteine Synthetase (rxn27893_c), EC 6.3.2.2
   ATP + L-Glutamate + L-Cysteine → gamma-Glutamylcysteine + ADP + Phosphate + H+  (cytosol)
   Genes: avr:B565_3427

5. Glutathione Synthase (rxn27892_c), EC 6.3.2.3
   ATP + Glycine + gamma-Glutamylcysteine → ADP + Phosphate + GSH + H+  (cytosol)
   Genes: avr:B565_3027

6. GLUTATHIONE PEROXIDASE 6 (rxn33349_c), EC 1.11.1.9
   H2O2 + 2 GSH → 2 H2O + Oxidized glutathione  (cytosol)
   Genes: avo:AMS64_20430 or avo:AMS64_10995

7. Glutathione Reductase (Nadph) (rxn32133_c), EC 1.6.4.2, 1.8.1.7
   NADPH + H+ + Oxidized glutathione ⇌ NADP + 2 GSH  (cytosol)
   Genes: avr:B565_0017

8. Glutathione:L-Amino-Acid 5-Glutamyltransferase (rxn05952_c), EC 2.3.2.2
   L-Amino acid + GSH ⇌ (5-L-Glutamyl)-L-amino acid + Cys-Gly  (cytosol)
   Genes: avo:AMS64_17105

9. L-cysteinylglycine dipeptidase (rxn32991_c), EC 3.4.11.1, 3.4.11.2, 3.4.11.23
   Cys-Gly + H2O ⇌ L-Cysteine + Glycine  (cytosol)
   Genes: avo:AMS64_11620 or tid:Thein_1728 or avr:B565_0261 or avr:B565_2374 or nur:ATY38_14835 or avo:AMS64_09520 or avr:B565_1712 or avo:AMS64_19300

10. Cytosol Aminopeptidase (rxn31689_c), EC 3.4.11.1, 3.4.11.2, 3.4.11.23
   R-S-Cysteinylglycine + H2O ⇌ Glycine + R-S-Alanine  (cytosol)
   Genes: avo:AMS64_11620 or tid:Thein_1728 or avr:B565_0261 or avr:B565_2374 or nur:ATY38_14835 or avo:AMS64_09520 or avr:B565_1712 or avo:AMS64_19300

11. Glutathione Gamma-Glutamylaminopeptidase (rxn33431_c), EC 2.3.2.2, 3.4.19.13
   H2O + GSH ⇌ L-Glutamate + Cys-Gly  (cytosol)
   Genes: avo:AMS64_17105

Genes: avo:AMS64_11620, tid:Thein_1728, avr:B565_0261, avr:B565_2374, nur:ATY38_14835, avo:AMS64_09520, avr:B565_1712, avo:AMS64_19300, avo:AMS64_01820, avo:AMS64_20430, avo:AMS64_10995, avr:B565_3427, avr:B565_3027, avr:B565_0017, avr:B565_1369, avo:AMS64_17105